AGORA2 Bacillus cereus VD022: Cell wall biosynthesis
Organism: Bacillus cereus VD022
81 reactions and 69 genes.

reaction | equation | compartment | EC | gene rule | PMID
R07384 | CMP + 2 H+ + Plasmenylethanolamine <=> 1-Alkenyl-2-acylglycerol + CDP-ethanolamine(1-) | cytosol | - | WP_000893058.1 or IC1_RS05120 | -
Plasmenylethanolamine ethanolamine phosphohydrolase | H2O + Plasmenylethanolamine <=> 1-Alkenyl-2-acylglycerol + O-phosphonatoethanaminium(1-) | cytosol | - | WP_000730997.1 | -
CDP-glycerol polyglycerophosphate glycerophosphotransferase | N-Acetyl-beta-D-mannosaminyl-1,4-N-acetyl-D- glucosaminyldiphosphoundecaprenol + 45 CDPglycerol <=> 45 CMP + 45 H+ + Prenol-45n teichoic acid | cytosol | - | - | -
D-alanine-polyphosphoribitol ligase | 45 D-alanine + 45 ATP + Prenol-45n teichoic acid => 45 AMP + 45 H2O + 45 Diphosphate + Prenol-45n teichoic acid-alanine substituted | cytosol | - | (IC1_RS16875 or IC1_RS10595) and IC1_RS16885 and (IC1_RS16890 or IC1_RS21960) and (WP_000807310.1 or IC1_RS16880) | -
Teichoic acid D-alanine substituted export | Peptidoglycan polymer (n-1 subunits) + Prenol-45n teichoic acid-alanine substituted <=> glycerol teichoic acid (n=45), linked, D-ala substituted + Undecaprenyl phosphate | cytosol | - | - | -
UDP-N-acetylglucosamine:undecaprenylphosphate N-acetylglucosamine -1-phosphate transferase | UDP-N-acetyl-alpha-D-glucosamine(2-) + Undecaprenyl phosphate => UMP + Undecaprenyl diphospho N-acetyl-glucosamine | cytosol | 2.7.8.33 | IC1_RS24305 | -
Minor teichoic acid synthesis (n=30) | H2O + 30 UDP-N-acetyl-D-galactosamine(2-) + 30 UDPglucose <=> minor teichoic acid (acetylgalactosamine glucose phosphate, n=30) + 30 UDP + 30 UMP | cytosol | - | - | -
teichuronic acid n=45 unlinked GalNAc-GlcA repeated | 45 UDP-N-acetyl-D-galactosamine(2-) + 45 UDP-D-glucuronate <=> 45 H+ + teichuronic acid (GlcA + GalNac, 45 repeating unit) + 45 UDP + 45 UMP | cytosol | - | unknown gene and IC1_RS17960 and (IC1_RS23955 or IC1_RS17955) and unknown genes | -
phospho-N-acetylmuramoyl-pentapeptide-transferase (gamma-glutamate) | UDP-N-acetylmuramoyl-L-alanyl-gamma-D-glutamyl-L-lysyl-D-alanyl-D-alanine + Undecaprenyl phosphate => Undecaprenyl-diphospho-N-acetylmuramoyl-L-alanyl-gamma-D-glutamyl-L-lysyl-D-alanyl-D-alanine + UMP | cytosol | 2.7.8.13 | IC1_RS05120 or WP_000893058.1 | -
UDP-N-acetylglucosamine-N-acetylmuramyl-(pentapeptide)pyrophosphoryl-undecaprenol N-acetylglucosamine transferase | Undecaprenyl-diphospho-N-acetylmuramoyl-L-alanyl-gamma-D-glutamyl-L-lysyl-D-alanyl-D-alanine + UDP-N-acetyl-alpha-D-glucosamine(2-) => H+ + Undecaprenyl-diphospho-N-acetylmuramoyl-(N-acetylglucosamine)-L-alanyl-gamma-D-glutamyl-L-lysyl-D-alanyl-D-alanine + UDP | cytosol | 2.4.1.227 | WP_000724773.1 or IC1_RS03420 or WP_014894899.1 or WP_000047566.1 or IC1_RS05135 or IC1_RS06180 | -
glutamine synthetase (uaaGgla) | ATP + Ammonium + Undecaprenyl-diphospho-N-acetylmuramoyl-(N-acetylglucosamine)-L-alanyl-gamma-D-glutamyl-L-lysyl-D-alanyl-D-alanine => ADP + H+ + phosphate + Undecaprenyl-diphospho-N-acetylmuramoyl-(N-acetylglucosamine)-L-alanyl-D-isoglutaminyl-L-lysyl-D-alanyl-D-alanine | cytosol | 6.3.1.2 | IC1_RS06435 | -
phospho-N-acetylmuramoyl-pentapeptide-transferase (meso-2,6-diaminopimelate) | Undecaprenyl phosphate + UDP-N-acetylmuramoyl-L-alanyl-D-glutamyl-meso-2,6-diaminopimeloyl-D-alanyl-D-alanine => Undecaprenyl-diphospho-N-acetylmuramoyl-L-alanyl-D-glutamyl-meso-2,6-diaminopimeloyl-D-alanyl-D-alanine + UMP | cytosol | 2.7.8.13 | IC1_RS05120 or WP_000893058.1 | -
UDP-N-acetylglucosamine-N-acetylmuramyl-(pentapeptide)pyrophosphoryl-undecaprenol N-acetylglucosamine transferase | UDP-N-acetyl-alpha-D-glucosamine(2-) + Undecaprenyl-diphospho-N-acetylmuramoyl-L-alanyl-D-glutamyl-meso-2,6-diaminopimeloyl-D-alanyl-D-alanine => H+ + Undecaprenyl-diphospho-N-acetylmuramoyl-(N-acetylglucosamine)-L-ala-D-glu-meso-2,6-diaminopimeloyl-D-ala-D-ala + UDP | cytosol | 2.4.1.227 | IC1_RS06180 or IC1_RS05135 or WP_000047566.1 or WP_014894899.1 or IC1_RS03420 or WP_000724773.1 | -
glutamine synthetase (uaagmda) | ATP + Ammonium + Undecaprenyl-diphospho-N-acetylmuramoyl-(N-acetylglucosamine)-L-ala-D-glu-meso-2,6-diaminopimeloyl-D-ala-D-ala => ADP + H+ + phosphate + Undecaprenyl-diphospho-N-acetylmuramoyl-(N-acetylglucosamine)-L-alanyl-D-glutaminyl-meso-2,6-diaminopimeloyl-D-alanyl-D-alanine | cytosol | 6.3.1.2 | IC1_RS06435 | -
Peptidoglycan subunit synthesis | Peptidoglycan polymer (n-1 subunits) + H+ + Undecaprenyl-diphospho-N-acetylmuramoyl-(N-acetylglucosamine)-L-ala-D-glu-meso-2,6-diaminopimeloyl-D-ala-D-ala => Peptidoglycan polymer (n subunits) + CO2 + Undecaprenyl diphosphate | cytosol | - | IC1_RS17760 or IC1_RS17295 or IC1_RS15515 or IC1_RS13085 or IC1_RS23430 | -
undecaprenyl-diphosphatase | H2O + Undecaprenyl diphosphate => H+ + phosphate + Undecaprenyl phosphate | cytosol | 3.6.1.27 | WP_000796263.1 or IC1_RS27220 or IC1_RS33235 or WP_001110130.1 or WP_001279950.1 or IC1_RS11330 or IC1_RS16950 or WP_001107049.1 | -
Teichoic acid glucose substituted export | Peptidoglycan polymer (n-1 subunits) + Prenol-45n teichoic acid-glucose substituted <=> glycerol teichoic acid (n=45), linked, glucose substituted + Undecaprenyl phosphate | cytosol | - | - | -
Teichoic acid unsubstituted export | Peptidoglycan polymer (n-1 subunits) + Prenol-45n teichoic acid <=> glycerol teichoic acid (n=45), linked, unsubstituted + Undecaprenyl phosphate | cytosol | - | - | -
Polyglycerol-phosphate alpha-glucosyltransferase | Prenol-45n teichoic acid + 45 UDPglucose <=> 45 H+ + Prenol-45n teichoic acid-glucose substituted + 45 UDP | cytosol | - | IC1_RS23210 | -
Ethanolamine ammonia-lyase | Ethanolamine => Acetaldehyde + Ammonium | cytosol | 4.3.1.7 | WP_000625682.1 or IC1_RS25860 or WP_001089380.1 or IC1_RS14790 | -
glucosamine-1-phosphate N-acetyltransferase | Acetyl-CoA + D-Glucosamine 1-phosphate => N-Acetyl-D-glucosamine 1-phosphate + CoA + H+ | cytosol | 2.3.1.157 | 718223.3.6644_5_4.peg | -
glutamine synthetase (uaaAgld) | ATP + Ammonium + Undecaprenyl-diphospho-N-acetylmuramoyl-(N-acetylglucosamine)-L-alanyl-D-glutamyl-L-lysyl-D-alanyl-D-alanine => ADP + H+ + phosphate + Undecaprenyl-diphospho-N-acetylmuramoyl-(N-acetylglucosamine)-L-alanyl-D-glutaminyl-L-lysyl-D-alanyl-D-alanine | cytosol | 6.3.1.2 | IC1_RS06435 | -
Hexadecanoyl(palmitoyl)-glycerol-3-phosphate O-acyltransferase | Glycerol 3-phosphate + fa6coa,Iso-C16:0 CoA Isohexadecanoyl-CoA <=> 1-hexadecanoyl-sn-glycerol 3-phosphate + CoA | cytosol | - | (WP_000258974.1 or WP_000610879.1) or (IC1_RS05430 and IC1_RS06915) | -
isoheptadecanoyl-UDP-glucosyltransferase (monoglucosyl) | 1,2-Diisoheptadecanoyl-sn-glycerol + UDPglucose <=> H+ + Monoglucosyl-1,2 diisoheptadecanoylglycerol + UDP | cytosol | - | IC1_RS24785 | -
isoheptadecanoyl-UDP-glucosyltransferase (diglucosyl) | Monoglucosyl-1,2 diisoheptadecanoylglycerol + UDPglucose <=> Diglucosyl-1,2 diisoheptadecanoylglycerol + H+ + UDP | cytosol | - | IC1_RS24785 | -
isoheptadecanoyl-lipoteichoic acid synthesis (n=24), linked, unsubstituted | 24 CDPglycerol + Diglucosyl-1,2 diisoheptadecanoylglycerol <=> 24 CMP + 24 H+ + Isoheptadecanoyllipoteichoic acid (n=24), linked, unsubstituted | cytosol | 2.7.8.12 | - | -
Isoheptadecanoyl-lipoteichoic acid synthesis n=24 linked glucose substituted | Isoheptadecanoyllipoteichoic acid (n=24), linked, unsubstituted + 24 UDPglucose <=> 24 H+ + Isoheptadecanoyllipoteichoic acid (n=24), linked, glucose substituted + 24 UDP | cytosol | - | IC1_RS23210 | -
Isoheptadecanoyl-lipoteichoic acid synthesis n=24 unlinked D-alanine substituted | 24 D-alanine + 24 ATP + Isoheptadecanoyllipoteichoic acid (n=24), linked, unsubstituted => 24 AMP + 24 H2O + Isoheptadecanoyllipoteichoic acid (n=24), linked, D-alanine substituted + 24 Diphosphate | cytosol | - | IC1_RS10595 or IC1_RS16875 | -
isoheptadecanoyl-lipoteichoic acid synthesis (n=24), linked, N-acetylglucosamine substituted | Isoheptadecanoyllipoteichoic acid (n=24), linked, unsubstituted + 24 UDP-N-acetyl-alpha-D-glucosamine(2-) <=> 24 H+ + Isoheptadecanoyllipoteichoic acid (n=24), linked, N-acetyl-D-glucosamine + 24 UDP | cytosol | 2.7.8.- | IC1_RS24305 | -
isopentadecanoyl-UDP-glucosyltransferase (monoglucosyl) | 1,2-Diisopentadecanoyl-sn-glycerol + UDPglucose <=> H+ + Monoglucosyl-1,2 diisopentadecanoylglycerol + UDP | cytosol | - | IC1_RS24785 | -
isopentadecanoyl-UDP-glucosyltransferase (diglucosyl) | Monoglucosyl-1,2 diisopentadecanoylglycerol + UDPglucose <=> Diglucosyl-1,2 diisopentadecanoylglycerol + H+ + UDP | cytosol | - | IC1_RS24785 | -
isotetradecanoyl-UDP-glucosyltransferase (monoglucosyl) | 1,2-Diisotetradecanoyl-sn-glycerol + UDPglucose <=> H+ + Monoglucosyl-1,2 diisotetradecanoylglycerol + UDP | cytosol | - | IC1_RS24785 | -
isotetradecanoyl-UDP-glucosyltransferase (diglucosyl) | Monoglucosyl-1,2 diisotetradecanoylglycerol + UDPglucose <=> Diglucosyl-1,2 diisotetradecanoylglycerol + H+ + UDP | cytosol | - | IC1_RS24785 | -
isohexadecanoyl-UDP-glucosyltransferase (monoglucosyl) | 1,2-Diisohexadecanoyl-sn-glycerol + UDPglucose <=> H+ + Monoglucosyl-1,2 diisohexadecanoylglycerol + UDP | cytosol | - | IC1_RS24785 | -
isohexadecanoyl-UDP-glucosyltransferase (diglucosyl) | Monoglucosyl-1,2 diisohexadecanoylglycerol + UDPglucose <=> Diglucosyl-1,2 diisohexadecanoylglycerol + H+ + UDP | cytosol | - | IC1_RS24785 | -
Myristoyl-UDP-glucosyltransferase monoglucosyl | 1,2-Diacyl-sn-glycerol (ditetradecanoyl, n-C14:0) + UDPglucose <=> H+ + Monoglucosyl-1,2 dimyristoylglycerol + UDP | cytosol | - | IC1_RS24785 | -
Myristoyl-UDP-glucosyltransferase diglucosyl | Monoglucosyl-1,2 dimyristoylglycerol + UDPglucose <=> Diglucosyl-1,2 dimyristoylglycerol + H+ + UDP | cytosol | - | IC1_RS24785 | -
phosphoglucosamine mutase | D-Glucosamine 1-phosphate <=> D-Glucosamine 6-phosphate | cytosol | 5.4.2.10 | 718223.3.6236_3.peg | -
Palmitoyl-UDP-glucosyltransferase monoglucosyl | 1,2-Diacyl-sn-glycerol (dihexadecanoyl, n-C16:0) + UDPglucose <=> H+ + Monoglucosyl-1,2 dipalmitoylglycerol + UDP | cytosol | - | IC1_RS24785 | -
Palmitoyl-UDP-glucosyltransferase diglucosyl | Monoglucosyl-1,2 dipalmitoylglycerol + UDPglucose <=> Diglucosyl-1,2 dipalmitoylglycerol + H+ + UDP | cytosol | - | IC1_RS24785 | -
Stearoyl-glycerol-3-phosphate O-acyltransferase | Glycerol 3-phosphate + Stearoyl-CoA (n-C18:0CoA) => 1-octadecanoyl-sn-glycerol 3-phosphate + CoA | cytosol | - | (WP_000258974.1 or WP_000610879.1) or (IC1_RS06915 and IC1_RS05430) | -
Stearoyl-UDP-glucosyltransferase monoglucosyl | 1,2-Diacyl-sn-glycerol (dioctadecanoyl, n-C18:0) + UDPglucose => H+ + Monoglucosyl-1,2 distearoylglycerol + UDP | cytosol | - | IC1_RS24785 | -
Stearoyl-UDP-glucosyltransferase diglucosyl | Monoglucosyl-1,2 distearoylglycerol + UDPglucose => Diglucosyl-1,2 distearoylglycerol + H+ + UDP | cytosol | - | IC1_RS24785 | -
stearoyl-lipoteichoic acid synthesis (n=24), linked, unsubstituted | 24 CDPglycerol + Diglucosyl-1,2 distearoylglycerol <=> 24 CMP + 24 H+ + Stearoyllipoteichoic acid (n=24), linked, unsubstituted | cytosol | 2.7.8.12 | - | -
Stearoyl-lipoteichoic acsd synthesis n=24 linked glucose substituted | Stearoyllipoteichoic acid (n=24), linked, unsubstituted + 24 UDPglucose <=> 24 H+ + Stearoyllipoteichoic acid (n=24), linked, glucose substituted + 24 UDP | cytosol | - | IC1_RS23210 | -
Stearoyl-lipoteichoic acid synthesis n=24 unlinked D-alanine substituted | 24 D-alanine + 24 ATP + Stearoyllipoteichoic acid (n=24), linked, unsubstituted => 24 AMP + 24 H2O + 24 Diphosphate + Stearoyllipoteichoic acid (n=24), linked, D-alanine substituted | cytosol | - | IC1_RS10595 or IC1_RS16875 | -
stearoyl-lipoteichoic acid synthesis (n=24), linked, N-acetylglucosamine substituted | Stearoyllipoteichoic acid (n=24), linked, unsubstituted + 24 UDP-N-acetyl-alpha-D-glucosamine(2-) <=> 24 H+ + Stearoyllipoteichoic acid (n=24), linked, N-acetyl-D-glucosamine + 24 UDP | cytosol | 2.7.8.- | IC1_RS24305 | -
Tetradecanoyl-CoA(myristoyl)-glycerol-3-phosphate O-acyltransferase | Glycerol 3-phosphate + Tetradecanoyl-CoA (n-C14:0CoA) <=> 1-tetradecanoyl-sn-glycerol 3-phosphate + CoA | cytosol | - | (WP_000610879.1 or WP_000258974.1) or (IC1_RS05430 and IC1_RS06915) | -
dTDP-4-amino-4,6-dideoxy-D-glucose transaminase | dTDP-4-dehydro-6-deoxy-alpha-D-glucose(2-) + L-glutamate => 2-Oxoglutarate + dTDP-4-amino-4,6-dideoxy-D-galactose | cytosol | 2.6.1.59 | IC1_RS12300 | -
dTDP-4-amino-4,6-dideoxy-D-glucose ammonia-lyase(dTDP-3-oxo-4,6-dideoxy-D-glucose-forming) | dTDP-4-amino-4,6-dideoxy-D-galactose <=> dTDP-3-oxo-4,6-dideoxy-D-glucose + Ammonium | cytosol | - | WP_000960322.1 or IC1_RS14725 or IC1_RS20970 or IC1_RS22105 | -
DTDP-4-Dehydrorhamnose 3, 5-Epimerase | dTDP-4-dehydro-6-deoxy-alpha-D-glucose(2-) => dTDP-4-dehydro-6-deoxy-L-mannose(2-) | cytosol | 5.1.3.13 | IC1_RS16145 or WP_000869412.1 | -
anteisoheptadecanoyl-lipoteichoic acid synthesis (n=24), linked, unsubstituted | 24 CDPglycerol + Diglucosyl-1,2 dianteisoheptadecanoylglycerol <=> Anteisoheptadecanoyllipoteichoic acid (n=24), linked, unsubstituted + 24 CMP + 24 H+ | cytosol | 2.7.8.12 | - | -
Anteisoheptadecanoyl-lipoteichoic acid synthesis n=24 linked glucose substituted | Anteisoheptadecanoyllipoteichoic acid (n=24), linked, unsubstituted + 24 UDPglucose <=> Anteisoheptadecanoyllipoteichoic acid (n=24), linked, glucose substituted + 24 H+ + 24 UDP | cytosol | - | IC1_RS23210 | -
Anteisoheptadecanoyl-lipoteichoic acid synthesis n=24 unlinked D-alanine substituted | Anteisoheptadecanoyllipoteichoic acid (n=24), linked, unsubstituted + 24 D-alanine + 24 ATP => Anteisoheptadecanoyllipoteichoic acid (n=24), linked, D-alanine substituted + 24 AMP + 24 H2O + 24 Diphosphate | cytosol | - | IC1_RS10595 or IC1_RS16875 | -
anteisoheptadecanoyl-lipoteichoic acid synthesis (n=24), linked, N-acetylglucosamine substituted | Anteisoheptadecanoyllipoteichoic acid (n=24), linked, unsubstituted + 24 UDP-N-acetyl-alpha-D-glucosamine(2-) <=> Anteisoheptadecanoyllipoteichoic acid (n=24), linked, N-acetyl-D-glucosamine + 24 H+ + 24 UDP | cytosol | 2.7.8.- | IC1_RS24305 | -
Myristoyl-lipoteichoic acid synthesis n=24 linked glucose substituted | Myristoyllipoteichoic acid (n=24), linked, unsubstituted + 24 UDPglucose <=> 24 H+ + Myristoyllipoteichoic acid (n=24), linked, glucose substituted + 24 UDP | cytosol | - | IC1_RS23210 | -
Palmitoyl-lipoteichoic acid synthesis n=24 linked glucose substituted | Palmitoyllipoteichoic acid (n=24), linked, unsubstituted + 24 UDPglucose <=> 24 H+ + Palmitoyllipoteichoic acid (n=24), linked, glucose substituted + 24 UDP | cytosol | - | IC1_RS23210 | -
Anteisopentadecanoyl-lipoteichoic acid synthesis n=24 linked glucose substituted | Anteisopentadecanoyllipoteichoic acid (n=24), linked, unsubstituted + 24 UDPglucose <=> Anteisopentadecanoyllipoteichoic acid (n=24), linked, glucose substituted + 24 H+ + 24 UDP | cytosol | - | IC1_RS23210 | -
Isotetradecanoyl-lipoteichoic acid synthesis n=24 linked glucose substituted | Isotetradecanoyllipoteichoic acid (n=24), linked, unsubstituted + 24 UDPglucose <=> 24 H+ + Isotetradecanoyllipoteichoic acid (n=24), linked, glucose substituted + 24 UDP | cytosol | - | IC1_RS23210 | -
Isopentadecanoyl-lipoteichoic acid synthesis n=24 linked glucose substituted | Isopentadecanoyllipoteichoic acid (n=24), linked, unsubstituted + 24 UDPglucose <=> 24 H+ + Isopentadecanoyllipoteichoic acid (n=24), linked, glucose substituted + 24 UDP | cytosol | - | IC1_RS23210 | -
Isohexadecanoyl-lipoteichoic acid synthesis n=24 linked glucose substituted | Isohexadecanoyllipoteichoic acid (n=24), linked, unsubstituted + 24 UDPglucose <=> 24 H+ + Isohexadecanoyllipoteichoic acid (n=24), linked, glucose substituted + 24 UDP | cytosol | - | IC1_RS23210 | -
Myristoyl-lipoteichoic acid synthesis n=24 unlinked D-alanine substituted | 24 D-alanine + 24 ATP + Myristoyllipoteichoic acid (n=24), linked, unsubstituted => 24 AMP + 24 H2O + Myristoyllipoteichoic acid (n=24), linked, D-alanine substituted + 24 Diphosphate | cytosol | - | IC1_RS16875 or IC1_RS10595 | -
Palmitoyl-lipoteichoic acid synthesis n=24 unlinked D-alanine substituted | 24 D-alanine + 24 ATP + Palmitoyllipoteichoic acid (n=24), linked, unsubstituted => 24 AMP + 24 H2O + Palmitoyllipoteichoic acid (n=24), linked, D-alanine substituted + 24 Diphosphate | cytosol | - | IC1_RS16875 or IC1_RS10595 | -
Anteisopentadecanoyl-lipoteichoic acid synthesis n=24 unlinked D-alanine substituted | Anteisopentadecanoyllipoteichoic acid (n=24), linked, unsubstituted + 24 D-alanine + 24 ATP => Anteisopentadecanoyllipoteichoic acid (n=24), linked, D-alanine substituted + 24 AMP + 24 H2O + 24 Diphosphate | cytosol | - | IC1_RS10595 or IC1_RS16875 | -
Isotetradecanoyl-lipoteichoic acid synthesis n=24 unlinked D-alanine substituted | 24 D-alanine + 24 ATP + Isotetradecanoyllipoteichoic acid (n=24), linked, unsubstituted => 24 AMP + 24 H2O + Isotetradecanoyllipoteichoic acid (n=24), linked, D-alanine substituted + 24 Diphosphate | cytosol | - | IC1_RS10595 or IC1_RS16875 | -
Isopentadecanoyl-lipoteichoic acid synthesis n=24 unlinked D-alanine substituted | 24 D-alanine + 24 ATP + Isopentadecanoyllipoteichoic acid (n=24), linked, unsubstituted => 24 AMP + 24 H2O + Isopentadecanoyllipoteichoic acid (n=24), linked, D-alanine substituted + 24 Diphosphate | cytosol | - | IC1_RS16875 or IC1_RS10595 | -
Isohexadecanoyl-lipoteichoic acid synthesis n=24 unlinked D-alanine substituted | 24 D-alanine + 24 ATP + Isohexadecanoyllipoteichoic acid (n=24), linked, unsubstituted => 24 AMP + 24 H2O + Isohexadecanoyllipoteichoic acid (n=24), linked, D-alanine substituted + 24 Diphosphate | cytosol | - | IC1_RS16875 or IC1_RS10595 | -
myristoyl-lipoteichoic acid synthesis (n=24), linked, N-acetylglucosamine substituted | Myristoyllipoteichoic acid (n=24), linked, unsubstituted + 24 UDP-N-acetyl-alpha-D-glucosamine(2-) <=> 24 H+ + Myristoyllipoteichoic acid (n=24), linked, N-acetyl-D-glucosamine + 24 UDP | cytosol | 2.7.8.- | IC1_RS24305 | -
palmitoyl-lipoteichoic acid synthesis (n=24), linked, N-acetylglucosamine substituted | Palmitoyllipoteichoic acid (n=24), linked, unsubstituted + 24 UDP-N-acetyl-alpha-D-glucosamine(2-) <=> 24 H+ + Palmitoyllipoteichoic acid (n=24), linked, N-acetyl-D-glucosamine + 24 UDP | cytosol | 2.7.8.- | IC1_RS24305 | -
anteisopentadecanoyl-lipoteichoic acid synthesis (n=24), linked, N-acetylglucosamine substituted | Anteisopentadecanoyllipoteichoic acid (n=24), linked, unsubstituted + 24 UDP-N-acetyl-alpha-D-glucosamine(2-) <=> Anteisopentadecanoyllipoteichoic acid (n=24), linked, N-acetyl-D-glucosamine + 24 H+ + 24 UDP | cytosol | 2.7.8.- | IC1_RS24305 | -
isotetradecanoyl-lipoteichoic acid synthesis (n=24), linked, N-acetylglucosamine substituted | Isotetradecanoyllipoteichoic acid (n=24), linked, unsubstituted + 24 UDP-N-acetyl-alpha-D-glucosamine(2-) <=> 24 H+ + Isotetradecanoyllipoteichoic acid (n=24), linked, N-acetyl-D-glucosamine + 24 UDP | cytosol | 2.7.8.- | IC1_RS24305 | -
isopentadecanoyl-lipoteichoic acid synthesis (n=24), linked, N-acetylglucosamine substituted | Isopentadecanoyllipoteichoic acid (n=24), linked, unsubstituted + 24 UDP-N-acetyl-alpha-D-glucosamine(2-) <=> 24 H+ + Isopentadecanoyllipoteichoic acid (n=24), linked, N-acetyl-D-glucosamine + 24 UDP | cytosol | 2.7.8.- | IC1_RS24305 | -
isohexadecanoyl-lipoteichoic acid synthesis (n=24), linked, N-acetylglucosamine substituted | Isohexadecanoyllipoteichoic acid (n=24), linked, unsubstituted + 24 UDP-N-acetyl-alpha-D-glucosamine(2-) <=> 24 H+ + Isohexadecanoyllipoteichoic acid (n=24), linked, N-acetyl-D-glucosamine + 24 UDP | cytosol | 2.7.8.- | IC1_RS24305 | -
UDP-N-acetylenolpyruvoylglucosamine reductase | H+ + NADPH + UDP-N-acetyl-3-O-(1-carboxyvinyl)-D-glucosamine => NADP+ + UDP-N-acetylmuramate | cytosol | 1.1.1.158 | IC1_RS18185 or WP_001057103.1 or IC1_RS05140 or WP_000437030.1 or WP_000946318.1 or IC1_RS26170 | -
UDP-N-acetylmuramoyl-L-alanine synthetase | L-alanine + ATP + UDP-N-acetylmuramate => ADP + H+ + phosphate + UDP-N-acetylmuramoyl-L-alanine | cytosol | 6.3.2.8 | IC1_RS01035 | -
UDP-N-acetylmuramoyl-L-alanyl-D-glutamate synthetase | ATP + D-Glutamate + UDP-N-acetylmuramoyl-L-alanine => ADP + H+ + phosphate + UDP-N-acetylmuramoyl-L-alanyl-D-glutamate | cytosol | 6.3.2.9 | IC1_RS05125 or WP_000860096.1 | -
UDP-N-acetylmuramoyl-L-alanyl-D-glutamate:L-lysine ligase | ATP + L-lysine + UDP-N-acetylmuramoyl-L-alanyl-D-glutamate <=> ADP + H+ + phosphate + UDP-N-acetylmuramoyl-L-alanyl-alpha-D-glutamyl-L-lysine | cytosol | - | IC1_RS03360 or WP_000656859.1 or WP_000424201.1 | -
UDP-N-acetylmuramoyl-L-alanyl-D-glutamyl-meso-2,6-diaminopimelate synthetase | meso-2,6-Diaminoheptanedioate + ATP + UDP-N-acetylmuramoyl-L-alanyl-D-glutamate => ADP + H+ + phosphate + UDP-N-acetylmuramoyl-L-alanyl-D-gamma-glutamyl-meso-2,6-diaminopimelate | cytosol | 6.3.2.13 | IC1_RS05115 | -
UDP-N-acetylmuramoyl-L-alanyl-D-glutamyl-meso-2,6-diaminopimeloyl-D-alanyl-D-alanine synthetase | D-Alanyl-D-alanine + ATP + UDP-N-acetylmuramoyl-L-alanyl-D-gamma-glutamyl-meso-2,6-diaminopimelate => ADP + H+ + phosphate + UDP-N-acetylmuramoyl-L-alanyl-D-glutamyl-meso-2,6-diaminopimeloyl-D-alanyl-D-alanine | cytosol | 6.3.2.15 | - | -
Undecaprenyl diphosphate synthase | Farnesyl diphosphate + 8 Isopentenyl diphosphate => 8 Diphosphate + Undecaprenyl diphosphate | cytosol | 2.5.1.31 | IC1_RS05580 | -
URFGTT | 2-Octaprenyl-6-methoxy-1,4-benzoquinone + S-Adenosyl-L-methionine => 2-Octaprenyl-3-methyl-6-methoxy-1,4-benzoquinone + S-Adenosyl-L-homocysteine + H+ | cytosol | 2.1.1.- | 718223.3.3614_13.peg or 718223.3.4201_13.peg | -